AGORA 1.03 Rothia dentocariosa ATCC 17931, a genome-scale metabolic model of Rothia dentocariosa ATCC 17931: subsystems with one or two reactions

Fatty acid oxidation
1. Acetyl Coenzyme A Acp Transacylase (ACOATA), EC 2.3.1.-, 2.3.1.179, 2.3.1.180
   acyl carrier protein + Acetyl-CoA <-> Acetyl-ACP + Coenzyme A  (cytosol)
   Genes: (g.3274.peg.1020 or g.3274.peg.375) and (g.3274.peg.510 or g.3274.peg.1749)
2. Malonyl Coenzyme A-Acp Transacylase (MCOATA), EC 2.3.1.-, 2.3.1.0, 2.3.1.39
   acyl carrier protein + Malonyl-CoA <-> Coenzyme A + Malonyl-[acyl-carrier protein]  (cytosol)
   Genes: g.3274.peg.796 or g.3274.peg.1076

Glutathione metabolism
1. Alanyl Aminopeptidase (Cys-Gly) (AMPTASECG), EC 3.4.11.1, 3.4.11.2, 3.4.11.23
   L-cysteinylglycine + Water -> L-cysteine + Glycine  (cytosol)
   Genes: (g.3274.peg.812 or g.3274.peg.1081) or g.3274.peg.1120 or (g.3274.peg.1663 or g.3274.peg.390)
2. Gamma-glutamyltransferase (GGTA)
   L-cysteinylglycine + L-glutamate(1-) -> Reduced glutathione + Water  (cytosol)
   Genes: unknown gene

Biotin metabolism
1. biotin-carboxyl-carrier-protein:carbon-dioxide ligase (ADP-forming) (BTNCLi)
   Holocarboxylase (biotin covalent bound to Lys residue of apoC) + ATP + Bicarbonate -> ADP + Carboxybiotin-carboxyl-carrier protein + proton + hydrogenphosphate  (cytosol)
   Genes: g.3274.peg.453 and g.3274.peg.453 and g.3274.peg.808 and unknown gene
2. Biotinidase (Biotin) (BTND1), EC 3.5.1.12
   Biocytin + Water -> Biotin + L-lysinium(1+)  (cytosol)
   Genes: g.3274.peg.1747

Benzoate degradation
1. 1,2-dihydrodihydroxybenzoate dehydrogenase (BZDIOLDH), EC 1.3.1.25
   cis-1,2-dihydroxycyclohexa-3,5-diene-1-carboxylate + Nicotinamide adenine dinucleotide -> Catechol + carbon dioxide + proton + Nicotinamide adenine dinucleotide - reduced  (cytosol)
   Genes: g.3274.peg.1619
2. 4-carboxymuconolactone decarboxylase (CMLDC), EC 4.1.1.44
   2-Carboxy-2,5-dihydro-5-oxofuran-2-acetate + proton -> 5-Oxo-4,5-dihydrofuran-2-acetate + carbon dioxide  (cytosol)
   Genes: g.3274.peg.1500

Nucleotide sugar metabolism
1. Glucose-1-Phosphate Thymidylyltransferase (G1PTT), EC 2.7.7.24
   dTTP + D-Glucose 1-phosphate + proton -> dTDP-glucose(2-) + Diphosphate  (cytosol)
   Genes: g.3274.peg.660
2. DTDPglucose 4, 6-Dehydratase (TDPGDH), EC 4.2.1.46
   dTDP-glucose(2-) -> dTDP-4-dehydro-6-deoxy-alpha-D-glucose(2-) + Water  (cytosol)
   Genes: g.3274.peg.441

Ascorbate and aldarate metabolism
1. galactarate dehydratase (GALCTD), EC 4.2.1.42
   D-Galactarate -> 5-Dehydro-4-deoxy-D-glucarate + Water  (cytosol)
   Genes: g.3274.peg.441

Glyoxylate and dicarboxylate metabolism
1. Glycoaldehyde:CO2 ligase (GCALDL)
   carbon dioxide + glycolaldehyde -> proton + 3-hydroxypyruvate  (cytosol)
   Genes: g.3274.peg.1500
2. Glyoxylate Oxidase (GLXO1)
   glyoxylate + Water + Nicotinamide adenine dinucleotide -> 2 proton + Nicotinamide adenine dinucleotide - reduced + oxalate(2-)  (cytosol)
   Genes: g.3274.peg.773

tRNA Charging
1. glutamyl-tRNA reductase (GLUTRR), EC 1.2.1.70
   L-Glutamyl-tRNA(Glu) + proton + Nicotinamide adenine dinucleotide phosphate - reduced -> L-Glutamate 1-semialdehyde + Nicotinamide adenine dinucleotide phosphate + tRNA (Glu)  (cytosol)
   Genes: g.3274.peg.479
2. Glutamyl-tRNA synthetase (GLUTRS), EC 6.1.1, 6.1.1.17, 6.1.1.24
   ATP + L-glutamate(1-) + tRNA (Glu) -> AMP + L-Glutamyl-tRNA(Glu) + Diphosphate  (cytosol)
   Genes: g.3274.peg.1499

Squalene and cholesterol synthesis
1. Mevalonate Kinase (ATP) Cytosol (MEVK1c)
   ATP + (R)-mevalonate -> (R)-5-phosphonatomevalonate(3-) + ADP + proton  (cytosol)
   Genes: g.3274.peg.1190

Purine catabolism
1. 5-Nucleotidase (IMP) (NTD11), EC 3.1.3.5, 3.1.3.99
   Water + IMP -> Inosine + hydrogenphosphate  (cytosol)
2. Xanthine phosphoribosyltransferase, reversible (XPPTr)
   Diphosphate + Xanthosine 5-phosphate <-> 5-Phospho-alpha-D-ribose 1-diphosphate + Xanthine  (cytosol)
   Genes: g.3274.peg.1727

Plant polysaccharide degradation
1. raffinose hydrolyzing enzyme (RAFH), EC 3.2.1.26
   Water + Raffinose -> D-Fructose + Melibiose  (cytosol)
   Genes: g.3274.peg.1466
2. sucrose hydrolyzing enzyme (SUCR), EC 2.4.1.10, 2.4.1.4, 2.4.1.9
   Water + Sucrose -> D-Fructose + D-glucose  (cytosol)
   Genes: g.3274.peg.1945 or g.3274.peg.1668

Vitamin A metabolism
1. Retinol Dehydrogenase (All-Trans) (RDH1), EC 1.1.1.1, 1.1.1.105
   Nicotinamide adenine dinucleotide + All-trans-Retinol <-> proton + Nicotinamide adenine dinucleotide - reduced + All-trans-Retinal  (cytosol)
   Genes: g.3274.peg.69

Lipoate metabolism
1. RE1944 (RE1944C), EC 2.7.7.63, 6.3.1.20
   ATP + Lipoate <-> lipoyl-AMP(1-) + Diphosphate  (cytosol)
   Genes: g.3274.peg.1545

Others
1. Peptide-methionine thioredoxin-disulfide S-oxidoreductase (TRDOXOX)
   Water + Peptide-L-methionine + Oxidized thioredoxin <-> Peptide-L-methionine (R)-S-oxide + Reduced thioredoxin  (cytosol)
   Genes: g.3274.peg.3

Sulfur metabolism
1. Thioredoxin reductase (EC 1.8.1.9) (TRDRr)
   proton + Nicotinamide adenine dinucleotide phosphate - reduced + Oxidized thioredoxin <-> Nicotinamide adenine dinucleotide phosphate + Reduced thioredoxin  (cytosol)
   Genes: g.3274.peg.2026
2. Thiosulfate thiol sulfurtransferase (TSULST)
   2 Reduced glutathione + thiosulfate(2-) <-> Oxidized glutathione + Hydrogen sulfide + Sulfite  (cytosol)
   Genes: g.3274.peg.1898

CoA catabolism
1. ATP:Pantothenate 4-Phosphotransferase (r0679), EC 2.7.1.33
   N-[(R)-pantothenoyl]-L-cysteinate + ATP <-> N-((R)-4-Phosphopantothenoyl)-L-cysteine + ADP + proton  (cytosol)
   Genes: g.3274.peg.1101

Bile acid synthesis
1. Alcohol Dehydrogenase Bile Acid Biosynthesis (r0739)
   Nicotinamide adenine dinucleotide + 5beta-cholestane-3alpha,7alpha,26-triol <-> proton + Nicotinamide adenine dinucleotide - reduced + 3alpha,7alpha-dihydroxy-5beta-cholestan-26-al  (cytosol)
   Genes: g.3274.peg.69